Microbial metabolism in diverse environments - Pseudomonas plecoglossicida (part 2 of 3)
KEGG pathway ppj01120
Organism: Pseudomonas plecoglossicida (Prokaryotes > Bacteria > other Gammaproteobacteria > Pseudomonas)
Genes are placed on KEGG's reference pathway by orthology. The organism may not use every step.

Phenylacetate degradation, phenylaxetate => acetyl-CoA/succinyl-CoA (module M00878, partly present):
9) 3-Oxoadipyl-CoA <=> Succinyl-CoA. Succinyl-CoA + Acetyl-CoA <=> CoA + 3-Oxoadipyl-CoA (R00829, EC 2.3.1.16, 2.3.1.174). Catalysed by acetyl-CoA acyltransferase: RK21_01034, RK21_01254, RK21_03291; 3-oxoadipyl-CoA thiolase: RK21_00249, RK21_01990.

Formaldehyde assimilation, serine pathway (module M00346, partly present):
1) Glycine <=> L-Serine. 5,10-Methylenetetrahydrofolate + Glycine + H2O <=> Tetrahydrofolate + L-Serine (R00945, EC 2.1.2.1). Catalysed by glycine hydroxymethyltransferase: RK21_02422, RK21_04344, RK21_04701.
2) L-Serine <=> Hydroxypyruvate. Reaction R00588. No gene is listed for this step.
3) Hydroxypyruvate <=> D-Glycerate. D-Glycerate + NAD+ <=> Hydroxypyruvate + NADH + H+ (R01388, EC 1.1.1.29, 1.1.1.81). Catalysed by glycerate dehydrogenase: RK21_04186; glyoxylate/hydroxypyruvate/2-ketogluconate reductase: RK21_00092.
4) D-Glycerate <=> 2-Phospho-D-glycerate. D-Glycerate + ATP <=> 2-Phospho-D-glycerate + ADP (R08572, EC 2.7.1.165). Catalysed by glycerate 2-kinase: RK21_01930; glycerate 2-kinase: RK21_00805.
5) 2-Phospho-D-glycerate <=> Phosphoenolpyruvate. 2-Phospho-D-glycerate <=> Phosphoenolpyruvate + H2O (R00658, EC 4.2.1.11). Catalysed by enolase 1/2/3: RK21_03791.
6) Phosphoenolpyruvate <=> Oxaloacetate. Reaction R00345 (RK21_03848), as in step 3 of module M00173.
7) Oxaloacetate <=> (S)-Malate. Reaction R00342 (RK21_04358), as in step 8 of module M00982.
8) (S)-Malate <=> L-Malyl-CoA. Reaction R01256. No gene is listed for this step.
9) L-Malyl-CoA <=> Glyoxylate. Reaction R00473. No gene is listed for this step.
10) Glyoxylate <=> Glycine. Reaction R00588. No gene is listed for this step.

Ectoine biosynthesis, aspartate => ectoine (module M00033, partly present):
1) L-Aspartate <=> 4-Phospho-L-aspartate. ATP + L-Aspartate <=> ADP + 4-Phospho-L-aspartate (R00480, EC 2.7.2.4). Catalysed by aspartate kinase: RK21_00681.
2) 4-Phospho-L-aspartate <=> L-Aspartate 4-semialdehyde. L-Aspartate 4-semialdehyde + Orthophosphate + NADP+ <=> 4-Phospho-L-aspartate + NADPH + H+ (R02291, EC 1.2.1.11). Catalysed by aspartate-semialdehyde dehydrogenase: RK21_03444.
3) L-Aspartate 4-semialdehyde <=> L-2,4-Diaminobutanoate. Reaction R06977 (RK21_00882, RK21_04286), as in step 3 of module M00919.
4) L-2,4-Diaminobutanoate <=> N(gamma)-Acetyldiaminobutyrate. Reaction R06978. No gene is listed for this step.
5) N(gamma)-Acetyldiaminobutyrate <=> Ectoine. Reaction R06979. No gene is listed for this step.

Dimethylsulfoniopropionate (DMSP) degradation, demethylation pathway, DMSP => methanethiol (module M00990, partly present):
1) S,S-Dimethyl-beta-propiothetin <=> 3-(Methylthio)propanoate. Reaction R10333. No gene is listed for this step.
2) 3-(Methylthio)propanoate <=> 3-(Methylthio)propanoyl-CoA. ATP + 3-(Methylthio)propanoate + CoA <=> AMP + Diphosphate + 3-(Methylthio)propanoyl-CoA (R10820, EC 6.2.1.44). Catalysed by 3-(methylthio)propionyl---CoA ligase: RK21_01598, RK21_05022.
3) 3-(Methylthio)propanoyl-CoA <=> 3-(Methylthio)acryloyl-CoA. 3-(Methylthio)propanoyl-CoA + Acceptor <=> 3-(Methylthio)acryloyl-CoA + Reduced acceptor (R11130, EC 1.3.99.41). Catalysed by 3-(methylsulfanyl)propanoyl-CoA dehydrogenase: RK21_01025, RK21_01597, RK21_02159, RK21_03375, RK21_04648, RK21_04650.
4) 3-(Methylthio)acryloyl-CoA <=> Methanethiol + Acetaldehyde. Reaction R10936. No gene is listed for this step.

Further reactions:
- Acetyl-CoA <=> Malonyl-CoA. ATP + Acetyl-CoA + HCO3- <=> ADP + Orthophosphate + Malonyl-CoA (R00742, EC 6.4.1.2). Catalysed by acetyl-CoA carboxylase, biotin carboxylase subunit: RK21_04447; acetyl-CoA carboxylase carboxyl transferase subunit alpha: RK21_03795; acetyl-CoA carboxylase carboxyl transferase subunit beta: RK21_03437; acetyl-CoA carboxylase biotin carboxyl carrier protein: RK21_04446.
- 3-Hydroxypropionyl-CoA <=> Propenoyl-CoA. 3-Hydroxypropionyl-CoA <=> Propenoyl-CoA + H2O (R03045, EC 4.2.1.17). Catalysed by enoyl-CoA hydratase: RK21_01994, RK21_02860, RK21_02904, RK21_03208; 3-hydroxyacyl-CoA dehydrogenase / enoyl-CoA hydratase / 3-hydroxybutyryl-CoA epimerase / enoyl-CoA isomerase: RK21_03292.
- (R)-3-Hydroxybutanoyl-CoA <=> Crotonoyl-CoA. (R)-3-Hydroxybutanoyl-CoA <=> Crotonoyl-CoA + H2O (R03027, EC 4.2.1.55). Catalysed by 3-hydroxybutyryl-CoA dehydratase: RK21_00595.
- Oxaloacetate + Acetyl-CoA <=> Citrate. Citrate + CoA <=> Acetyl-CoA + H2O + Oxaloacetate (R00351, EC 2.3.3.1, 2.3.3.5). Catalysed by citrate synthase: RK21_00906; 2-methylcitrate synthase: RK21_03113.
- Isocitrate <=> Oxalosuccinate. Isocitrate + NADP+ <=> Oxalosuccinate + NADPH + H+ (R01899, EC 1.1.1.42). Catalysed by isocitrate dehydrogenase: RK21_01180, RK21_01181.
- Oxalosuccinate <=> 2-Oxoglutarate. Oxalosuccinate <=> 2-Oxoglutarate + CO2 (R00268, EC 1.1.1.42). Catalysed by isocitrate dehydrogenase: RK21_01180, RK21_01181.
- 2-Oxoglutarate <=> L-Glutamate. L-Glutamate + NADP+ + H2O <=> 2-Oxoglutarate + Ammonia + NADPH + H+ (R00248, EC 1.4.1.13, 1.4.1.4). Catalysed by glutamate dehydrogenase (NADP+): RK21_04339; glutamate synthase (NADPH) large chain: RK21_05441; glutamate synthase (NADPH) small chain: RK21_05442.
- trans-Cinnamate <=> cis-3-(3-Carboxyethenyl)-3,5-cyclohexadiene-1,2-diol. trans-Cinnamate + Oxygen + NADH + H+ <=> cis-3-(3-Carboxyethenyl)-3,5-cyclohexadiene-1,2-diol + NAD+ (R06783, EC 1.14.12.19). Catalysed by 3-phenylpropionate/trans-cinnamate dioxygenase ferredoxin reductase component: RK21_01231.
- Acetyl phosphate <=> Acetyl-CoA. Acetyl-CoA + Orthophosphate <=> CoA + Acetyl phosphate (R00230, EC 2.3.1.8). Catalysed by phosphate acetyltransferase: RK21_04175.
- Acetate <=> Acetyl-CoA. ATP + Acetate + CoA <=> AMP + Diphosphate + Acetyl-CoA (R00235, EC 6.2.1.1). Catalysed by acetyl-CoA synthetase: RK21_00665, RK21_03212, RK21_05877.
- 10-Formyltetrahydrofolate <=> 5,10-Methenyltetrahydrofolate. 5,10-Methenyltetrahydrofolate + H2O <=> 10-Formyltetrahydrofolate + H+ (R01655, EC 3.5.4.9). Catalysed by methylenetetrahydrofolate dehydrogenase (NADP+) / methenyltetrahydrofolate cyclohydrolase: RK21_01373, RK21_03154.
- 5,10-Methenyltetrahydrofolate <=> 5,10-Methylenetetrahydrofolate. 5,10-Methylenetetrahydrofolate + NADP+ <=> 5,10-Methenyltetrahydrofolate + NADPH (R01220, EC 1.5.1.5). Catalysed by methylenetetrahydrofolate dehydrogenase (NADP+) / methenyltetrahydrofolate cyclohydrolase: RK21_01373, RK21_03154.
- 5,10-Methylenetetrahydrofolate <=> 5-Methyltetrahydrofolate. 5-Methyltetrahydrofolate + NAD+ <=> 5,10-Methylenetetrahydrofolate + NADH + H+ (R07168, EC 1.5.1.54). Catalysed by methylenetetrahydrofolate reductase (NADH): RK21_00049, RK21_05546.
- 5-Aminopentanal <=> 5-Aminopentanoate. 5-Aminopentanal + NAD+ + H2O <=> 5-Aminopentanoate + NADH + H+ (R12215, EC 1.2.1.19). Catalysed by aminobutyraldehyde dehydrogenase: RK21_03874.
- Naphthalene <=> cis-1,2-Dihydronaphthalene-1,2-diol. Naphthalene + Oxygen + NADH + H+ <=> cis-1,2-Dihydronaphthalene-1,2-diol + NAD+ (R02968, EC 1.14.12.12). Catalysed by naphthalene 1,2-dioxygenase ferredoxin component: RK21_02167.
- (2R)-3-Sulfolactate <=> 3-Sulfopyruvate. (2R)-3-Sulfolactate + NAD+ <=> 3-Sulfopyruvate + NADH + H+ (R07136, EC 1.1.1.37). Catalysed by malate dehydrogenase: RK21_04358.
- 5-Carboxymethyl-2-hydroxymuconate <=> 5-Carboxy-2-oxohept-3-enedioate (R04379, EC 5.3.3.10). Catalysed by 5-carboxymethyl-2-hydroxymuconate isomerase: RK21_00535.
- 3-Oxopropanoate <=> Acetyl-CoA. 3-Oxopropanoate + CoA + NAD+ <=> Acetyl-CoA + CO2 + NADH + H+ (R00705, EC 1.2.1.18, 1.2.1.27). Catalysed by malonate-semialdehyde dehydrogenase (acetylating) / methylmalonate-semialdehyde dehydrogenase: RK21_00008, RK21_04405.
- 3-Oxopropanoate <=> Acetyl-CoA. 3-Oxopropanoate + CoA + NADP+ <=> Acetyl-CoA + CO2 + NADPH + H+ (R00706, EC 1.2.1.18). Catalysed by malonate-semialdehyde dehydrogenase (acetylating) / methylmalonate-semialdehyde dehydrogenase: RK21_00008, RK21_04405.
- Oxaloacetate <=> Phosphoenolpyruvate. ATP + Oxaloacetate <=> ADP + Phosphoenolpyruvate + CO2 (R00341, EC 4.1.1.49). Catalysed by phosphoenolpyruvate carboxykinase (ATP): RK21_04774.
- (S)-Malate <=> Pyruvate + CO2. (S)-Malate + NADP+ <=> Pyruvate + CO2 + NADPH + H+ (R00216, EC 1.1.1.40). Catalysed by malate dehydrogenase (oxaloacetate-decarboxylating)(NADP+): RK21_05432.
- Nitrite <=> Ammonia. Ammonia + 3 NAD+ + 2 H2O <=> Nitrite + 3 NADH + 3 H+ (R00787, EC 1.7.1.15). Catalysed by nitrite reductase (NADH) large subunit: RK21_03696; nitrite reductase (NADH) small subunit: RK21_03694.
- Thiosulfate <=> Tetrathionate. 2 Thiosulfate + 2 Ferricytochrome c <=> Tetrathionate + 2 Ferrocytochrome c (R00029, EC 1.8.2.2). Catalysed by thiosulfate dehydrogenase: RK21_01328.
- Thiosulfate <=> Sulfate. Thiosulfate + 5 H2O + 8 Ferricytochrome c <=> 2 Sulfate + 8 Ferrocytochrome c + 10 H+ (R10151). Catalysed by sulfur-oxidizing protein SoxY: RK21_02609.
- Salicylate <=> 2,5-Dihydroxybenzoate. Salicylate + NADH + Oxygen + H+ <=> 2,5-Dihydroxybenzoate + NAD+ + H2O (R07709, EC 1.14.13.172). Catalysed by naphthalene 1,2-dioxygenase ferredoxin component: RK21_02167.
- Salicylate <=> 2,5-Dihydroxybenzoate. Salicylate + NADPH + Oxygen + H+ <=> 2,5-Dihydroxybenzoate + NADP+ + H2O (R07710, EC 1.14.13.172). Catalysed by naphthalene 1,2-dioxygenase ferredoxin component: RK21_02167.
- Acetaldehyde <=> Acetate. Acetaldehyde + NAD+ + H2O <=> Acetate + NADH + H+ (R00710, EC 1.2.1.3). Catalysed by aldehyde dehydrogenase (NAD+): RK21_01450.
- Acetate <=> Acetyl-CoA. ATP + Acetate + CoA <=> ADP + Acetyl-CoA + Orthophosphate (R00229, EC 6.2.1.13). Catalysed by acetate---CoA ligase (ADP-forming): RK21_01446.
- Acetaldehyde <=> Acetate. Acetaldehyde + NADP+ + H2O <=> Acetate + NADPH + H+ (R00711, EC 1.2.1.-). Catalysed by aldehyde dehydrogenase: RK21_02606, RK21_04465.
- Glycolate <=> Glyoxylate. Glycolate + NADP+ <=> Glyoxylate + NADPH + H+ (R00465, EC 1.1.1.79). Catalysed by glyoxylate/hydroxypyruvate/2-ketogluconate reductase: RK21_00092.
- Glycolate <=> Glyoxylate. Glycolate + Oxygen <=> Glyoxylate + Hydrogen peroxide (R00475, EC 1.1.3.15). Catalysed by glycolate dehydrogenase FAD-linked subunit: RK21_01425; glycolate dehydrogenase FAD-binding subunit: RK21_01424; glycolate dehydrogenase iron-sulfur subunit: RK21_01423.
- Glycolate <=> Glyoxylate. Glycolate + Acceptor <=> Glyoxylate + Reduced acceptor (R00476, EC 1.1.99.14). Catalysed by glycolate dehydrogenase FAD-linked subunit: RK21_01425; glycolate dehydrogenase FAD-binding subunit: RK21_01424; glycolate dehydrogenase iron-sulfur subunit: RK21_01423.
- Glycolate <=> Glyoxylate. Glycolate + NAD+ <=> Glyoxylate + NADH + H+ (R00717, EC 1.1.1.29). Catalysed by glycerate dehydrogenase: RK21_04186.
- Succinate <=> Succinyl-CoA. Succinyl-CoA + Acetate <=> Acetyl-CoA + Succinate (R10343, EC 2.8.3.18). Catalysed by succinyl-CoA:acetate CoA-transferase: RK21_05244.
- Fumarate + Acetoacetate <=> 4-Fumarylacetoacetate. Acetoacetate + Fumarate <=> 4-Fumarylacetoacetate + H2O (R01364, EC 3.7.1.2). Catalysed by fumarylacetoacetase: RK21_00074.
- (S)-Malate <=> Glyoxylate. (S)-Malate + CoA <=> Acetyl-CoA + H2O + Glyoxylate (R00472, EC 2.3.3.9). Catalysed by malate synthase: RK21_01421, RK21_04662.
- Pyruvate <=> Phosphoenolpyruvate. ATP + Pyruvate <=> ADP + Phosphoenolpyruvate (R00200, EC 2.7.1.40). Catalysed by pyruvate kinase: RK21_00231, RK21_00804.
- Phosphonoacetaldehyde <=> Acetaldehyde. Phosphonoacetaldehyde + H2O <=> Acetaldehyde + Orthophosphate (R00747, EC 3.11.1.1). Catalysed by phosphonoacetaldehyde hydrolase: RK21_03218.
- Pyruvate <=> Acetyl-CoA. Pyruvate + CoA + NAD+ <=> Acetyl-CoA + CO2 + NADH + H+ (R00209, EC 1.2.1.104). Catalysed by pyruvate dehydrogenase E1 component: RK21_04680; dihydrolipoyl dehydrogenase: RK21_00692, RK21_00913, RK21_05006; pyruvate dehydrogenase E2 component (dihydrolipoyllysine-residue acetyltransferase): RK21_04452, RK21_04682.
- Succinate semialdehyde <=> Succinate. Succinate semialdehyde + NAD+ + H2O <=> Succinate + NADH + H+ (R00713, EC 1.2.1.16, 1.2.1.24). Catalysed by succinate-semialdehyde dehydrogenase / glutarate-semialdehyde dehydrogenase: RK21_02888, RK21_05308; succinate-semialdehyde dehydrogenase: RK21_01899.
- Succinate semialdehyde <=> Succinate. Succinate semialdehyde + NADP+ + H2O <=> Succinate + NADPH + H+ (R00714, EC 1.2.1.16, 1.2.1.79). Catalysed by succinate-semialdehyde dehydrogenase / glutarate-semialdehyde dehydrogenase: RK21_02888, RK21_05308; succinate-semialdehyde dehydrogenase: RK21_01899.
- (S)-3-Hydroxybutanoyl-CoA <=> Acetoacetyl-CoA. (S)-3-Hydroxybutanoyl-CoA + NADP+ <=> Acetoacetyl-CoA + NADPH + H+ (R01976, EC 1.1.1.157). Catalysed by 3-hydroxybutyryl-CoA dehydrogenase: RK21_01253, RK21_01412, RK21_01992, RK21_02859, RK21_02903.
- 4-Methylcatechol <=> 3-Methyl-cis,cis-hexadienedioate. 4-Methylcatechol + Oxygen <=> 3-Methyl-cis,cis-hexadienedioate (R05299, EC 1.13.11.1). Catalysed by catechol 1,2-dioxygenase: RK21_01459, RK21_01917.
- 3-Methyl-cis,cis-hexadienedioate <=> 3-Methylmuconolactone (R09229, EC 5.5.1.1). Catalysed by muconate cycloisomerase: RK21_01457.
- Adipyl-CoA <=> 5-Carboxy-2-pentenoyl-CoA. Adipyl-CoA + FAD <=> 5-Carboxy-2-pentenoyl-CoA + FADH2 (R06943, EC 1.3.99.-). Catalysed by acyl-CoA dehydrogenase: RK21_02862, RK21_02906.
- L-Glutamate <=> L-Glutamine. 2 L-Glutamate + NADP+ <=> L-Glutamine + 2-Oxoglutarate + NADPH + H+ (R00114, EC 1.4.1.13). Catalysed by glutamate synthase (NADPH) large chain: RK21_05441; glutamate synthase (NADPH) small chain: RK21_05442.
- L-Glutamate <=> 2-Oxoglutarate. L-Glutamate + NAD+ + H2O <=> 2-Oxoglutarate + Ammonia + NADH + H+ (R00243, EC 1.4.1.2). Catalysed by glutamate dehydrogenase: RK21_03356.
- 2-Oxoglutarate <=> Succinyl-CoA. 2-Oxoglutarate + CoA + NAD+ <=> Succinyl-CoA + CO2 + NADH + H+ (R08549, EC 1.2.1.105). Catalysed by 2-oxoglutarate dehydrogenase E1 component: RK21_00911; dihydrolipoyl dehydrogenase: RK21_00692, RK21_00913, RK21_05006; 2-oxoglutarate dehydrogenase E2 component (dihydrolipoamide succinyltransferase): RK21_00912.
- 4-Aminobutanoate <=> Succinate semialdehyde. 4-Aminobutanoate + 2-Oxoglutarate <=> Succinate semialdehyde + L-Glutamate (R01648, EC 2.6.1.19). Catalysed by 5-aminovalerate/4-aminobutyrate aminotransferase: RK21_05309.
- 4-Aminobutanoate <=> Succinate semialdehyde. 4-Aminobutanoate + Pyruvate <=> Succinate semialdehyde + L-Alanine (R10178, EC 2.6.1.96). Catalysed by 4-aminobutyrate---pyruvate transaminase: RK21_02889.
- L-Glutamate <=> L-Glutamyl-tRNA(Glu). tRNA(Glu) + L-Glutamate + ATP <=> L-Glutamyl-tRNA(Glu) + Diphosphate + AMP (R05578, EC 6.1.1.17). Catalysed by glutamyl-tRNA synthetase: RK21_03460.
- L-Glutamyl-tRNA(Glu) <=> (S)-4-Amino-5-oxopentanoate. L-Glutamyl-tRNA(Glu) + NADPH + H+ <=> (S)-4-Amino-5-oxopentanoate + tRNA(Glu) + NADP+ (R04109, EC 1.2.1.70). Catalysed by glutamyl-tRNA reductase: RK21_04217.
- (S)-4-Amino-5-oxopentanoate <=> 5-Aminolevulinate. 5-Aminolevulinate <=> (S)-4-Amino-5-oxopentanoate (R02272, EC 5.4.3.8). Catalysed by glutamate-1-semialdehyde 2,1-aminomutase: RK21_05752.
- 5-Aminolevulinate <=> Porphobilinogen. 2 5-Aminolevulinate <=> Porphobilinogen + 2 H2O (R00036, EC 4.2.1.24). Catalysed by porphobilinogen synthase: RK21_01654.
- Porphobilinogen <=> Hydroxymethylbilane. 4 Porphobilinogen + H2O <=> Hydroxymethylbilane + 4 Ammonia (R00084, EC 2.5.1.61). Catalysed by hydroxymethylbilane synthase: RK21_05285.
- Hydroxymethylbilane <=> Uroporphyrinogen III. Hydroxymethylbilane <=> Uroporphyrinogen III + H2O (R03165, EC 4.2.1.75). Catalysed by uroporphyrinogen-III synthase: RK21_05286.
- Uroporphyrinogen III <=> Precorrin 2. 2 S-Adenosyl-L-methionine + Uroporphyrinogen III <=> 2 S-Adenosyl-L-homocysteine + Precorrin 2 (R03194, EC 2.1.1.107). Catalysed by uroporphyrin-III C-methyltransferase / precorrin-2 dehydrogenase / sirohydrochlorin ferrochelatase: RK21_01193; uroporphyrin-III C-methyltransferase: RK21_03342; uroporphyrin-III C-methyltransferase: RK21_05287.
- Precorrin 2 <=> Sirohydrochlorin. Precorrin 2 + NAD+ <=> Sirohydrochlorin + NADH + H+ (R03947, EC 1.3.1.76). Catalysed by uroporphyrin-III C-methyltransferase / precorrin-2 dehydrogenase / sirohydrochlorin ferrochelatase: RK21_01193.
- Isocitrate <=> Glyoxylate. Isocitrate <=> Succinate + Glyoxylate (R00479, EC 4.1.3.1). Catalysed by isocitrate/methylisocitrate lyase: RK21_00987.
- 3-Phospho-D-glycerate <=> 3-Phosphonooxypyruvate. 3-Phospho-D-glycerate + NAD+ <=> 3-Phosphonooxypyruvate + NADH + H+ (R01513, EC 1.1.1.95). Catalysed by D-3-phosphoglycerate dehydrogenase / 2-oxoglutarate reductase: RK21_05355.
- D-Glyceraldehyde 3-phosphate <=> 3-Phospho-D-glycerate. D-Glyceraldehyde 3-phosphate + NADP+ + H2O <=> 3-Phospho-D-glycerate + NADPH + H+ (R01058, EC 1.2.1.9). Catalysed by glyceraldehyde-3-phosphate dehydrogenase (NADP+): RK21_01746.
- D-Fructose 6-phosphate <=> D-Erythrose 4-phosphate. D-Fructose 6-phosphate + Orthophosphate <=> Acetyl phosphate + D-Erythrose 4-phosphate + H2O (R00761, EC 4.1.2.22). Catalysed by xylulose-5-phosphate/fructose-6-phosphate phosphoketolase: RK21_02472.
- D-Ribose 5-phosphate <=> 5-Phospho-alpha-D-ribose 1-diphosphate. ATP + D-Ribose 5-phosphate <=> AMP + 5-Phospho-alpha-D-ribose 1-diphosphate (R01049, EC 2.7.6.1). Catalysed by ribose-phosphate pyrophosphokinase: RK21_02465, RK21_04222.
- N6-Hydroxy-L-lysine <=> N6-Acetyl-N6-hydroxy-L-lysine. Acetyl-CoA + N6-Hydroxy-L-lysine <=> CoA + N6-Acetyl-N6-hydroxy-L-lysine (R03168, EC 2.3.1.102). Catalysed by acetyl CoA:N6-hydroxylysine acetyl transferase: RK21_00861.
- L-Serine <=> O-Acetyl-L-serine. L-Serine + Acetyl-CoA <=> O-Acetyl-L-serine + CoA (R00586, EC 2.3.1.30). Catalysed by serine O-acetyltransferase: RK21_01883, RK21_04096, RK21_05324.
- Hydrogen sulfide + O-Acetyl-L-serine <=> Acetate + L-Cysteine. O-Acetyl-L-serine + Hydrogen sulfide <=> L-Cysteine + Acetate (R00897, EC 2.5.1.47). Catalysed by cysteine synthase: RK21_00563.
- L-Serine <=> 5,10-Methylenetetrahydromethanopterin. L-Serine + 5,6,7,8-Tetrahydromethanopterin <=> 5,10-Methylenetetrahydromethanopterin + Glycine + H2O (R09099, EC 2.1.2.1). Catalysed by glycine hydroxymethyltransferase: RK21_02422, RK21_04344, RK21_04701.
- 2-Phospho-D-glycerate <=> 3-Phospho-D-glycerate (R01518, EC 5.4.2.12). Catalysed by 2,3-bisphosphoglycerate-independent phosphoglycerate mutase: RK21_05461.
- 6-Phospho-D-gluconate <=> 6-Phospho-2-dehydro-D-gluconate. 6-Phospho-D-gluconate + NAD+ <=> 6-Phospho-2-dehydro-D-gluconate + NADH + H+ (R02032, EC 1.1.1.43). Catalysed by phosphogluconate 2-dehydrogenase: RK21_01808.
- 6-Phospho-D-gluconate <=> 6-Phospho-2-dehydro-D-gluconate. 6-Phospho-D-gluconate + NADP+ <=> 6-Phospho-2-dehydro-D-gluconate + NADPH + H+ (R02034, EC 1.1.1.43). Catalysed by phosphogluconate 2-dehydrogenase: RK21_01808.
- alpha-D-Glucose 6-phosphate <=> beta-D-Fructose 6-phosphate (R02740, EC 5.3.1.9). Catalysed by glucose-6-phosphate isomerase: RK21_03584, RK21_05878.
- Toluate <=> cis-1,2-Dihydroxy-4-methylcyclohexa-3,5-diene-1-carboxylate. Toluate + Oxygen + NADPH + H+ <=> cis-1,2-Dihydroxy-4-methylcyclohexa-3,5-diene-1-carboxylate + NADP+ (R05291, EC 1.14.12.-). Catalysed by benzoate/toluate 1,2-dioxygenase subunit alpha: RK21_01911; benzoate/toluate 1,2-dioxygenase subunit beta: RK21_01912; benzoate/toluate 1,2-dioxygenase reductase component: RK21_01913.
- cis-1,2-Dihydroxy-4-methylcyclohexa-3,5-diene-1-carboxylate <=> 4-Methylcatechol. cis-1,2-Dihydroxy-4-methylcyclohexa-3,5-diene-1-carboxylate + NADP+ <=> 4-Methylcatechol + CO2 + NADPH + H+ (R05293, EC 1.3.1.67). Catalysed by dihydroxycyclohexadiene carboxylate dehydrogenase: RK21_01914.
- Homogentisate <=> 4-Maleylacetoacetate. Homogentisate + Oxygen <=> 4-Maleylacetoacetate (R02519, EC 1.13.11.5). Catalysed by homogentisate 1,2-dioxygenase: RK21_00073.
- 4-Maleylacetoacetate <=> 4-Fumarylacetoacetate (R03181, EC 5.2.1.2). Catalysed by maleylacetoacetate isomerase: RK21_00075.
- 4-Hydroxybenzoate <=> Phenol. 4-Hydroxybenzoate <=> Phenol + CO2 (R01238, EC 4.1.1.61). Catalysed by flavin prenyltransferase: RK21_04462.
- 3,4-Dihydroxybenzoate <=> 3-Carboxy-cis,cis-muconate. 3,4-Dihydroxybenzoate + Oxygen <=> 3-Carboxy-cis,cis-muconate (R01631, EC 1.13.11.3). Catalysed by protocatechuate 3,4-dioxygenase, alpha subunit: RK21_00032; protocatechuate 3,4-dioxygenase, beta subunit: RK21_00031.
- Formate <=> CO2. Formate + NAD+ <=> H+ + CO2 + NADH (R00519, EC 1.17.1.9). Catalysed by formate dehydrogenase major subunit: RK21_03242, RK21_04525, RK21_04526; formate dehydrogenase iron-sulfur subunit: RK21_03243, RK21_04524; formate dehydrogenase subunit delta: RK21_03241; formate dehydrogenase subunit gamma: RK21_03244, RK21_04523.
- 4-Hydroxybenzoate <=> 3,4-Dihydroxybenzoate. 4-Hydroxybenzoate + Oxygen + NADPH + H+ <=> 3,4-Dihydroxybenzoate + NADP+ + H2O (R01298, EC 1.14.13.2). Catalysed by p-hydroxybenzoate 3-monooxygenase: RK21_01618.
- 4-Hydroxybenzoate <=> 4-Hydroxybenzoyl-CoA. 4-Hydroxybenzoyl-CoA + H2O <=> 4-Hydroxybenzoate + CoA (R01301, EC 3.1.2.23). Catalysed by 4-hydroxybenzoyl-CoA thioesterase: RK21_00480.
- Benzoate <=> (1R,6S)-1,6-Dihydroxycyclohexa-2,4-diene-1-carboxylate. Benzoate + NADPH + H+ + Oxygen <=> (1R,6S)-1,6-Dihydroxycyclohexa-2,4-diene-1-carboxylate + NADP+ (R05622, EC 1.14.12.10). Catalysed by benzoate/toluate 1,2-dioxygenase subunit alpha: RK21_01911; benzoate/toluate 1,2-dioxygenase subunit beta: RK21_01912; benzoate/toluate 1,2-dioxygenase reductase component: RK21_01913.
- 2,3-Dihydroxytoluene <=> 2-Hydroxy-6-keto-2,4-heptadienoate. 2,3-Dihydroxytoluene + Oxygen <=> 2-Hydroxy-6-keto-2,4-heptadienoate (R04089, EC 1.13.11.2). Catalysed by catechol 2,3-dioxygenase: RK21_04240.
- Methylamine <=> Formaldehyde. Methylamine + H2O + 2 Amicyanin <=> Formaldehyde + Ammonia + 2 Reduced amicyanin + 2 H+ (R00606, EC 1.4.9.1). Catalysed by quinohemoprotein amine dehydrogenase: RK21_01725.
- Formaldehyde <=> Formate. Formaldehyde + NAD+ + H2O <=> Formate + NADH + H+ (R00604, EC 1.2.1.46). Catalysed by glutathione-independent formaldehyde dehydrogenase: RK21_02039, RK21_04694.
- S-(Hydroxymethyl)glutathione <=> S-Formylglutathione. S-(Hydroxymethyl)glutathione + NAD+ <=> S-Formylglutathione + NADH + H+ (R06983, EC 1.1.1.284). Catalysed by S-(hydroxymethyl)glutathione dehydrogenase / alcohol dehydrogenase: RK21_03787.
- S-Formylglutathione <=> Formate. S-Formylglutathione + H2O <=> Formate + Glutathione (R00527, EC 3.1.2.12). Catalysed by S-formylglutathione hydrolase: RK21_03786.
- Methylamine <=> N-Methyl-L-glutamate. Methylamine + L-Glutamate <=> Ammonia + N-Methyl-L-glutamate (R01586, EC 2.1.1.21). Catalysed by methylamine---glutamate N-methyltransferase subunit A: RK21_01482; methylamine---glutamate N-methyltransferase subunit B: RK21_01483; methylamine---glutamate N-methyltransferase subunit C: RK21_01484.
- Toluene <=> o-Cresol. Toluene + Oxygen + NADH + H+ <=> o-Cresol + NAD+ + H2O (R03560, EC 1.14.13.243). Catalysed by phenol/toluene 2-monooxygenase (NADH) P3/A3: RK21_04244, RK21_04245; phenol/toluene 2-monooxygenase (NADH) P1/A1: RK21_04247; phenol/toluene 2-monooxygenase (NADH) P2/A2: RK21_04246; phenol/toluene 2-monooxygenase (NADH) P4/A4: RK21_04243; phenol/toluene 2-monooxygenase (NADH) P5/A5: RK21_04242; phenol/toluene 2-monooxygenase (NADH) P0/A0: RK21_04248.
- o-Cresol <=> 2,3-Dihydroxytoluene. o-Cresol + Oxygen + NADH + H+ <=> 2,3-Dihydroxytoluene + NAD+ + H2O (R03608, EC 1.14.13.243). Catalysed by phenol/toluene 2-monooxygenase (NADH) P3/A3: RK21_04244, RK21_04245; phenol/toluene 2-monooxygenase (NADH) P1/A1: RK21_04247; phenol/toluene 2-monooxygenase (NADH) P2/A2: RK21_04246; phenol/toluene 2-monooxygenase (NADH) P4/A4: RK21_04243; phenol/toluene 2-monooxygenase (NADH) P5/A5: RK21_04242; phenol/toluene 2-monooxygenase (NADH) P0/A0: RK21_04248.
- D-Gluconic acid <=> 6-Phospho-D-gluconate. ATP + D-Gluconic acid <=> ADP + 6-Phospho-D-gluconate (R01737, EC 2.7.1.12). Catalysed by gluconokinase: RK21_01774.
- D-Gluconic acid <=> 2-Keto-D-gluconic acid. D-Gluconic acid + NADP+ <=> 2-Keto-D-gluconic acid + NADPH + H+ (R01739, EC 1.1.1.215). Catalysed by glyoxylate/hydroxypyruvate/2-ketogluconate reductase: RK21_00092.
- 2-Keto-D-gluconic acid <=> 6-Phospho-2-dehydro-D-gluconate. ATP + 2-Keto-D-gluconic acid <=> ADP + 6-Phospho-2-dehydro-D-gluconate (R02658, EC 2.7.1.13). Catalysed by dehydrogluconokinase: RK21_01806.
- D-Gluconic acid <=> 2-Keto-D-gluconic acid. D-Gluconic acid + FAD <=> 2-Keto-D-gluconic acid + FADH2 (R01741, EC 1.1.99.3). Catalysed by gluconate 2-dehydrogenase alpha chain: RK21_01802; gluconate 2-dehydrogenase gamma chain: RK21_01800.
- L-Aspartate 4-semialdehyde <=> (2S,4S)-4-Hydroxy-2,3,4,5-tetrahydrodipicolinate. L-Aspartate 4-semialdehyde + Pyruvate <=> (2S,4S)-4-Hydroxy-2,3,4,5-tetrahydrodipicolinate + H2O (R10147, EC 4.3.3.7). Catalysed by 4-hydroxy-tetrahydrodipicolinate synthase: RK21_00499, RK21_02664, RK21_03388.
- 5-Hydroxyectoine <=> (2S,3S)-2-Acetamido-3-hydroxy-4-aminobutyrate. 5-Hydroxyectoine + H2O <=> (2S,3S)-2-Acetamido-3-hydroxy-4-aminobutyrate (R13638, EC 3.5.4.44). Catalysed by ectoine hydrolase: RK21_04289.
- (2S,3S)-2-Acetamido-3-hydroxy-4-aminobutyrate <=> 4-Amino-L-allothreonine. (2S,3S)-2-Acetamido-3-hydroxy-4-aminobutyrate + H2O <=> 4-Amino-L-allothreonine + Acetate (R13639, EC 3.5.1.125). Catalysed by N2-acetyl-L-2,4-diaminobutanoate deacetylase: RK21_04288.
- 3-Hydroxypimeloyl-CoA <=> 3-Oxopimeloyl-CoA. 3-Hydroxypimeloyl-CoA + NAD+ <=> 3-Oxopimeloyl-CoA + NADH + H+ (R05305, EC 1.1.1.35). Catalysed by 3-hydroxyacyl-CoA dehydrogenase / enoyl-CoA hydratase / 3-hydroxybutyryl-CoA epimerase / enoyl-CoA isomerase: RK21_03292.
- 3-Oxopimeloyl-CoA <=> Glutaryl-CoA. 3-Oxopimeloyl-CoA + CoA <=> Glutaryl-CoA + Acetyl-CoA (R05586, EC 2.3.1.16). Catalysed by acetyl-CoA acyltransferase: RK21_01034, RK21_01254, RK21_03291.
- Xanthine <=> Urate. Xanthine + NAD+ + H2O <=> Urate + NADH + H+ (R02103, EC 1.17.1.4). Catalysed by xanthine dehydrogenase small subunit: RK21_00829; xanthine dehydrogenase large subunit: RK21_00828.
- 5-Hydroxyisourate <=> 5-Hydroxy-2-oxo-4-ureido-2,5-dihydro-1H-imidazole-5-carboxylate. 5-Hydroxyisourate + H2O <=> 5-Hydroxy-2-oxo-4-ureido-2,5-dihydro-1H-imidazole-5-carboxylate (R06601, EC 3.5.2.17). Catalysed by 5-hydroxyisourate hydrolase: RK21_00820.
- (S)-Allantoin <=> Allantoate. (S)-Allantoin + H2O <=> Allantoate (R02425, EC 3.5.2.5). Catalysed by allantoinase: RK21_00819, RK21_03252.
- Urea <=> HCO3- + Ammonia. Urea + 2 H2O <=> HCO3- + 2 Ammonia (R13420, EC 3.5.1.5). Catalysed by urease subunit alpha: RK21_02397; urease subunit beta: RK21_02398; urease subunit gamma: RK21_02399.
- Ammonia <=> L-Glutamine. ATP + L-Glutamate + Ammonia <=> ADP + Orthophosphate + L-Glutamine (R00253, EC 6.3.1.2). Catalysed by glutamine synthetase: RK21_00600, RK21_00697, RK21_01480, RK21_01895, RK21_02641, RK21_04810, RK21_04811, RK21_04933, RK21_05470.
